AGORA2 Enterococcus faecalis B5076: Galactose metabolism
Organism: Enterococcus faecalis B5076
8 reactions and 13 genes.

- 6-Phospho-D-galactose <-> D-Tagatose 6-phosphate in the cytosol. galactose-6-phosphate isomerase (EC 5.3.1.26), encoded by SQU_RS12540 or SQU_RS12535.
- H2O + Lactose -> D-Galactose + D-glucose in the cytosol. b-galactosidase (EC 3.2.1.23), encoded by SQU_RS12400.
- ATP + D-Galactose -> ADP + D-galactopyranose 1-phosphate + H+ in the cytosol. Galactokinase (EC 2.7.1.6), encoded by SQU_RS08840.
- D-galactopyranose 1-phosphate + H+ + UTP <-> Diphosphate + UDP-D-galactose(2-) in the cytosol. Galactose-1-Phosphate Uridylyltransferase (EC 2.7.7.10, 2.7.7.64), encoded by SQU_RS08850 or SQU_RS16285.
- UDPglucose <-> UDP-D-galactose(2-) in the cytosol. UDPglucose 4-Epimerase (EC 5.1.3.2), encoded by SQU_RS06740 or SQU_RS13820 or SQU_RS16290 or SQU_RS08845.
- D-galactopyranose 1-phosphate + UDPglucose <-> D-Glucose 1-phosphate + UDP-D-galactose(2-) in the cytosol. UDPglucose-Hexose-1-Phosphate Uridylyltransferase (EC 2.7.7.12), no gene assigned.
- D-Glucose 1-phosphate + H+ + UTP <-> Diphosphate + UDPglucose in the cytosol. UTP-Glucose-1-Phosphate Uridylyltransferase (EC 2.7.7.9), encoded by SQU_RS12125.
- D-Tagatose 1,6-biphosphate <-> Dihydroxyacetone phosphate + Glyceraldehyde 3-phosphate in the cytosol. Tagatose-bisphosphate aldolase (EC 4.1.2.40), encoded by SQU_RS06990 or SQU_RS12410.

Genes: SQU_RS12540, SQU_RS12535, SQU_RS08840, SQU_RS08850, SQU_RS16285, SQU_RS12125, SQU_RS12400, SQU_RS06990, SQU_RS12410, SQU_RS06740, SQU_RS13820, SQU_RS16290, SQU_RS08845